One subsystem of KBase model GCF_000019745.1, a genome-scale metabolic model of Polynucleobacter necessarius STIR1: 5 reactions and 2 genes.
The model file names no subsystems; reactions are grouped by the subsystem or pathway that their identifiers have in BiGG, VMH, KEGG or MetaCyc, so a group may be only a fragment of its pathway.

- H2O [cytosol] + ATP [cytosol] + Fe2+ [extracellular space] => ADP [cytosol] + Phosphate [cytosol] + H+ [cytosol] + Fe2+ [cytosol]. iron (II) transport via ABC system, encoded by PNEC_RS02945.
- H2O [cytosol] + ATP [cytosol] + Phosphate [extracellular space] <=> ADP [cytosol] + 2 Phosphate [cytosol] + H+ [cytosol]. phosphate-transporting ATPase (EC 3.6.3.27, 3.A.1.7.-, 7.3.2.1), encoded by PNEC_RS05440.
- H2O [cytosol] + ATP [cytosol] + fe3 [extracellular space] => ADP [cytosol] + Phosphate [cytosol] + H+ [cytosol] + fe3 [cytosol]. ATP phosphohydrolase (ferric-ion-transporting) (EC 3.6.3.30, 7.2.2.e), no gene assigned.
- H2O [cytosol] + ATP [cytosol] + Zn2+ [extracellular space] => ADP [cytosol] + Phosphate [cytosol] + Zn2+ [cytosol] + H+ [cytosol]. zinc transport via ABC system (EC 3.A.1.15.-, 7.2.2.s), no gene assigned.
- Sulfate + H+ => 2 O2 + H2S in the cytosol. Hydrogen sulfide oxidation, no gene assigned.

Subsystem: Inorganic Ion Transport and Metabolism